One subsystem of iML1515_TRBA (SchubertP/DeleteriousGenes), a genome-scale metabolic model of Escherichia coli str. K-12 substr. MG1655: 3761 reactions and 1466 genes (part 24 of 29).
The model file names no subsystems; reactions are grouped by the subsystem or pathway that their identifiers have in BiGG, VMH, KEGG or MetaCyc, so a group may be only a fragment of its pathway.

2991. GDPDPK_iso2_enzyme concentration (µmol)
   macromolecule b3650 (P0AG24) [cytosol] + 8.60112 fwd efficiency GDPDPK_iso2_enzyme [cytosol] -> 0.702 compartment density for c [cytosol] + 0.702 compartment density for cell [cell]
   Genes: spoT [b3650]

2992. LEUtex_iso4_enzyme concentration (µmol)
   3 macromolecule b2215 (P06996) [outer membrane] + 609.84 fwd efficiency LEUtex_iso4_enzyme [cytosol] + 609.84 rev efficiency LEUtex_iso4_enzyme [cytosol] -> 1.101 compartment density for om [outer membrane] + 1.101 compartment density for cell [cell]
   Genes: ompC [b2215]

2993. HIStex_iso4_enzyme concentration (µmol)
   3 macromolecule b2215 (P06996) [outer membrane] + 609.84 fwd efficiency HIStex_iso4_enzyme [cytosol] + 609.84 rev efficiency HIStex_iso4_enzyme [cytosol] -> 1.101 compartment density for om [outer membrane] + 1.101 compartment density for cell [cell]
   Genes: ompC [b2215]

2994. NTD8pp_iso1_enzyme concentration (µmol)
   macromolecule b0480 (P07024) [periplasm] + 201.976 fwd efficiency NTD8pp_iso1_enzyme [cytosol] -> 0.55 compartment density for p [periplasm] + 0.55 compartment density for cell [cell]
   Genes: ushA [b0480]

2995. FRUURtex_iso2_enzyme concentration (µmol)
   3 macromolecule b0929 (P02931) [outer membrane] + 435.6 fwd efficiency FRUURtex_iso2_enzyme [cytosol] + 435.6 rev efficiency FRUURtex_iso2_enzyme [cytosol] -> 1.086 compartment density for om [outer membrane] + 1.086 compartment density for cell [cell]
   Genes: ompF [b0929]

2996. HACD1_iso1_enzyme concentration (µmol)
   macromolecule b2341 (P77399) [cytosol] + 8.66448 fwd efficiency HACD1_iso1_enzyme [cytosol] + 8.66448 rev efficiency HACD1_iso1_enzyme [cytosol] -> 0.714 compartment density for c [cytosol] + 0.714 compartment density for cell [cell]
   Genes: fadJ [b2341]

2997. CU2tex_iso3_enzyme concentration (µmol)
   macromolecule b1377 (P77747) [outer membrane] + 98.1818 fwd efficiency CU2tex_iso3_enzyme [cytosol] + 47.52 rev efficiency CU2tex_iso3_enzyme [cytosol] -> 0.377 compartment density for om [outer membrane] + 0.377 compartment density for cell [cell]
   Genes: ompN [b1377]

2998. GLYCLTtex_iso3_enzyme concentration (µmol)
   macromolecule b1377 (P77747) [outer membrane] + 47.52 fwd efficiency GLYCLTtex_iso3_enzyme [cytosol] + 47.52 rev efficiency GLYCLTtex_iso3_enzyme [cytosol] -> 0.377 compartment density for om [outer membrane] + 0.377 compartment density for cell [cell]
   Genes: ompN [b1377]

2999. IDONtex_iso1_enzyme concentration (µmol)
   3 macromolecule b0241 (P02932) [outer membrane] + 110.88 fwd efficiency IDONtex_iso1_enzyme [cytosol] + 110.88 rev efficiency IDONtex_iso1_enzyme [cytosol] -> 1.053 compartment density for om [outer membrane] + 1.053 compartment density for cell [cell]
   Genes: phoE [b0241]

3000. ACKr_iso1_enzyme concentration (µmol)
   macromolecule b1849 (P33221) [cytosol] + 24.0213 fwd efficiency ACKr_iso1_enzyme [cytosol] + 24.0213 rev efficiency ACKr_iso1_enzyme [cytosol] -> 0.392 compartment density for c [cytosol] + 0.392 compartment density for cell [cell]
   Genes: purT [b1849]

3001. RFAMPtpp_iso1_enzyme concentration (µmol)
   3 macromolecule b0462 (P31224) [inner membrane] + 6 macromolecule b0463 (P0AE06) [inner membrane] + 3 macromolecule b3035 (P02930) [inner membrane] + 15.84 fwd efficiency RFAMPtpp_iso1_enzyme [cytosol] -> 7.008 compartment density for im [inner membrane] + 7.008 compartment density for cell [cell]
   Genes: acrB [b0462] and acrA [b0463] and tolC [b3035]

3002. FE2tpp_enzyme concentration (µmol)
   2 macromolecule b3040 (P0A8H3) [inner membrane] + 15.84 fwd efficiency FE2tpp_enzyme [cytosol] -> 0.514 compartment density for im [inner membrane] + 0.514 compartment density for cell [cell]
   Genes: zupT [b3040]

3003. DADNt2pp_iso1_enzyme concentration (µmol)
   macromolecule b2393 (P0AFF2) [inner membrane] + 15.84 fwd efficiency DADNt2pp_iso1_enzyme [cytosol] -> 0.4 compartment density for im [inner membrane] + 0.4 compartment density for cell [cell]
   Genes: nupC [b2393]

3004. FUCtex_iso2_enzyme concentration (µmol)
   3 macromolecule b0929 (P02931) [outer membrane] + 586.08 fwd efficiency FUCtex_iso2_enzyme [cytosol] + 586.08 rev efficiency FUCtex_iso2_enzyme [cytosol] -> 1.086 compartment density for om [outer membrane] + 1.086 compartment density for cell [cell]
   Genes: ompF [b0929]

3005. 34dhpactex_iso1_enzyme concentration (µmol)
   3 macromolecule b0241 (P02932) [outer membrane] + 110.88 fwd efficiency 34dhpactex_iso1_enzyme [cytosol] + 110.88 rev efficiency 34dhpactex_iso1_enzyme [cytosol] -> 1.053 compartment density for om [outer membrane] + 1.053 compartment density for cell [cell]
   Genes: phoE [b0241]

3006. ASCBtex_iso2_enzyme concentration (µmol)
   3 macromolecule b0929 (P02931) [outer membrane] + 586.08 fwd efficiency ASCBtex_iso2_enzyme [cytosol] + 586.08 rev efficiency ASCBtex_iso2_enzyme [cytosol] -> 1.086 compartment density for om [outer membrane] + 1.086 compartment density for cell [cell]
   Genes: ompF [b0929]

3007. ACS_enzyme concentration (µmol)
   macromolecule b4069 (P27550) [cytosol] + 107.078 fwd efficiency ACS_enzyme [cytosol] -> 0.652 compartment density for c [cytosol] + 0.652 compartment density for cell [cell]
   Genes: acs [b4069]

3008. Kabcpp_iso2_enzyme concentration (µmol)
   macromolecule b0696 (P03961) [inner membrane] + macromolecule b0697 (P03960) [inner membrane] + 50 macromolecule b0698 (P03959) [inner membrane] + macromolecule b4513 (P36937) [inner membrane] + 39.6 fwd efficiency Kabcpp_iso2_enzyme [cytosol] -> 28.751 compartment density for im [inner membrane] + 28.751 compartment density for cell [cell]
   Genes: kdpC [b0696] and kdpB [b0697] and kdpA [b0698] and kdpF [b4513]

3009. TRSARr_iso1_enzyme concentration (µmol)
   4 macromolecule b0509 (P77161) [cytosol] + 48.7238 fwd efficiency TRSARr_iso1_enzyme [cytosol] + 48.7238 rev efficiency TRSARr_iso1_enzyme [cytosol] -> 1.168 compartment density for c [cytosol] + 1.168 compartment density for cell [cell]
   Genes: glxR [b0509]

3010. RMNtex_iso2_enzyme concentration (µmol)
   3 macromolecule b0929 (P02931) [outer membrane] + 586.08 fwd efficiency RMNtex_iso2_enzyme [cytosol] + 586.08 rev efficiency RMNtex_iso2_enzyme [cytosol] -> 1.086 compartment density for om [outer membrane] + 1.086 compartment density for cell [cell]
   Genes: ompF [b0929]

3011. ALR2_iso1_enzyme concentration (µmol)
   macromolecule b0207 (P30863) [cytosol] + 12.7987 fwd efficiency ALR2_iso1_enzyme [cytosol] -> 0.267 compartment density for c [cytosol] + 0.267 compartment density for cell [cell]
   Genes: dkgB [b0207]

3012. FDH5pp_iso1_enzyme concentration (µmol)
   3 macromolecule b1474 (P24183) [inner membrane] + 3 macromolecule b1475 (P0AAJ3) [inner membrane] + 3 macromolecule b1476 (P0AEK7) [inner membrane] + 15.84 fwd efficiency FDH5pp_iso1_enzyme [cytosol] -> 4.578 compartment density for im [inner membrane] + 4.578 compartment density for cell [cell]
   Genes: fdnG [b1474] and fdnH [b1475] and fdnI [b1476]

3013. NMNtex_iso3_enzyme concentration (µmol)
   macromolecule b1377 (P77747) [outer membrane] + 47.52 fwd efficiency NMNtex_iso3_enzyme [cytosol] + 47.52 rev efficiency NMNtex_iso3_enzyme [cytosol] -> 0.377 compartment density for om [outer membrane] + 0.377 compartment density for cell [cell]
   Genes: ompN [b1377]

3014. OPMEACPS_enzyme concentration (µmol)
   2 macromolecule b2323 (P0A953) [cytosol] + 50.3384 fwd efficiency OPMEACPS_enzyme [cytosol] -> 0.812 compartment density for c [cytosol] + 0.812 compartment density for cell [cell]
   Genes: fabB [b2323]

3015. NADPHXE_enzyme concentration (µmol)
   macromolecule b4167 (P31806) [cytosol] + 4.4352 fwd efficiency NADPHXE_enzyme [cytosol] + 4.4352 rev efficiency NADPHXE_enzyme [cytosol] -> 0.515 compartment density for c [cytosol] + 0.515 compartment density for cell [cell]
   Genes: nnr [b4167]

3016. D_LACtex_iso1_enzyme concentration (µmol)
   3 macromolecule b0241 (P02932) [outer membrane] + 110.88 fwd efficiency D_LACtex_iso1_enzyme [cytosol] + 110.88 rev efficiency D_LACtex_iso1_enzyme [cytosol] -> 1.053 compartment density for om [outer membrane] + 1.053 compartment density for cell [cell]
   Genes: phoE [b0241]

3017. F6PP_iso5_enzyme concentration (µmol)
   macromolecule b3826 (P27848) [cytosol] + 32.8363 fwd efficiency F6PP_iso5_enzyme [cytosol] -> 0.266 compartment density for c [cytosol] + 0.266 compartment density for cell [cell]
   Genes: yigL [b3826]

3018. SLNTtex_iso1_enzyme concentration (µmol)
   3 macromolecule b0241 (P02932) [outer membrane] + 229.091 fwd efficiency SLNTtex_iso1_enzyme [cytosol] + 110.88 rev efficiency SLNTtex_iso1_enzyme [cytosol] -> 1.053 compartment density for om [outer membrane] + 1.053 compartment density for cell [cell]
   Genes: phoE [b0241]

3019. FACOAL141t2pp_iso1_enzyme concentration (µmol)
   macromolecule b1701 (P38135) [inner membrane] + 15.84 fwd efficiency FACOAL141t2pp_iso1_enzyme [cytosol] -> 0.566 compartment density for im [inner membrane] + 0.566 compartment density for cell [cell]
   Genes: fadK [b1701]

3020. PItex_iso4_enzyme concentration (µmol)
   3 macromolecule b2215 (P06996) [outer membrane] + 435.6 fwd efficiency PItex_iso4_enzyme [cytosol] + 435.6 rev efficiency PItex_iso4_enzyme [cytosol] -> 1.101 compartment density for om [outer membrane] + 1.101 compartment density for cell [cell]
   Genes: ompC [b2215]

3021. RNDR4_enzyme concentration (µmol)
   2 macromolecule b2234 (P00452) [cytosol] + 2 macromolecule b2235 (P69924) [cytosol] + 15.9667 fwd efficiency RNDR4_enzyme [cytosol] -> 2.274 compartment density for c [cytosol] + 2.274 compartment density for cell [cell]
   Genes: nrdA [b2234] and nrdB [b2235]

3022. GLNTRS_enzyme concentration (µmol)
   macromolecule b0680 (P00962) [cytosol] + 19.8 fwd efficiency GLNTRS_enzyme [cytosol] -> 0.554 compartment density for c [cytosol] + 0.554 compartment density for cell [cell]
   Genes: glnS [b0680]

3023. MLTG3_enzyme concentration (µmol)
   2 macromolecule b0403 (P21517) [cytosol] + 116.551 fwd efficiency MLTG3_enzyme [cytosol] -> 1.208 compartment density for c [cytosol] + 1.208 compartment density for cell [cell]
   Genes: malZ [b0403]

3024. GNK_iso1_enzyme concentration (µmol)
   2 macromolecule b3437 (P46859) [cytosol] + 50.4346 fwd efficiency GNK_iso1_enzyme [cytosol] -> 0.35 compartment density for c [cytosol] + 0.35 compartment density for cell [cell]
   Genes: gntK [b3437]

3025. THMDtex_iso1_enzyme concentration (µmol)
   3 macromolecule b0241 (P02932) [outer membrane] + 110.88 fwd efficiency THMDtex_iso1_enzyme [cytosol] + 110.88 rev efficiency THMDtex_iso1_enzyme [cytosol] -> 1.053 compartment density for om [outer membrane] + 1.053 compartment density for cell [cell]
   Genes: phoE [b0241]

3026. LPLIPAL2G181_enzyme concentration (µmol)
   macromolecule b3825 (P07000) [cytosol] + 25.5499 fwd efficiency LPLIPAL2G181_enzyme [cytosol] -> 0.34 compartment density for c [cytosol] + 0.34 compartment density for cell [cell]
   Genes: pldB [b3825]

3027. GTPtex_iso3_enzyme concentration (µmol)
   macromolecule b1377 (P77747) [outer membrane] + 47.52 fwd efficiency GTPtex_iso3_enzyme [cytosol] + 47.52 rev efficiency GTPtex_iso3_enzyme [cytosol] -> 0.377 compartment density for om [outer membrane] + 0.377 compartment density for cell [cell]
   Genes: ompN [b1377]

3028. ILEtex_iso2_enzyme concentration (µmol)
   3 macromolecule b0929 (P02931) [outer membrane] + 586.08 fwd efficiency ILEtex_iso2_enzyme [cytosol] + 586.08 rev efficiency ILEtex_iso2_enzyme [cytosol] -> 1.086 compartment density for om [outer membrane] + 1.086 compartment density for cell [cell]
   Genes: ompF [b0929]

3029. DASYN181_enzyme concentration (µmol)
   macromolecule b0175 (P0ABG1) [cytosol] + 2.6136 fwd efficiency DASYN181_enzyme [cytosol] -> 0.285 compartment density for c [cytosol] + 0.285 compartment density for cell [cell]
   Genes: cdsA [b0175]

3030. PE180abcpp_enzyme concentration (µmol)
   2 macromolecule b0914 (P60752) [inner membrane] + 39.6 fwd efficiency PE180abcpp_enzyme [cytosol] -> 1.164 compartment density for im [inner membrane] + 1.164 compartment density for cell [cell]
   Genes: msbA [b0914]

3031. GUAtpp_iso2_enzyme concentration (µmol)
   macromolecule b4464 (Q46817) [inner membrane] + 15.84 fwd efficiency GUAtpp_iso2_enzyme [cytosol] + 15.84 rev efficiency GUAtpp_iso2_enzyme [cytosol] -> 0.455 compartment density for im [inner membrane] + 0.455 compartment density for cell [cell]
   Genes: ghxQ [b4464]

3032. KDOCT2_enzyme concentration (µmol)
   macromolecule b0918 (P04951) [cytosol] + 10.6508 fwd efficiency KDOCT2_enzyme [cytosol] -> 0.248 compartment density for c [cytosol] + 0.248 compartment density for cell [cell]
   Genes: kdsB [b0918]

3033. HYXNtex_iso1_enzyme concentration (µmol)
   3 macromolecule b0241 (P02932) [outer membrane] + 110.88 fwd efficiency HYXNtex_iso1_enzyme [cytosol] + 110.88 rev efficiency HYXNtex_iso1_enzyme [cytosol] -> 1.053 compartment density for om [outer membrane] + 1.053 compartment density for cell [cell]
   Genes: phoE [b0241]

3034. TMAtex_iso2_enzyme concentration (µmol)
   3 macromolecule b0929 (P02931) [outer membrane] + 435.6 fwd efficiency TMAtex_iso2_enzyme [cytosol] + 435.6 rev efficiency TMAtex_iso2_enzyme [cytosol] -> 1.086 compartment density for om [outer membrane] + 1.086 compartment density for cell [cell]
   Genes: ompF [b0929]

3035. DSBAO1_enzyme concentration (µmol)
   macromolecule b1185 (P0A6M2) [inner membrane] + 15.84 fwd efficiency DSBAO1_enzyme [cytosol] -> 0.176 compartment density for im [inner membrane] + 0.176 compartment density for cell [cell]
   Genes: dsbB [b1185]

3036. CRNtex_iso3_enzyme concentration (µmol)
   macromolecule b1377 (P77747) [outer membrane] + 47.52 fwd efficiency CRNtex_iso3_enzyme [cytosol] + 47.52 rev efficiency CRNtex_iso3_enzyme [cytosol] -> 0.377 compartment density for om [outer membrane] + 0.377 compartment density for cell [cell]
   Genes: ompN [b1377]

3037. METDtex_iso4_enzyme concentration (µmol)
   3 macromolecule b2215 (P06996) [outer membrane] + 609.84 fwd efficiency METDtex_iso4_enzyme [cytosol] + 609.84 rev efficiency METDtex_iso4_enzyme [cytosol] -> 1.101 compartment density for om [outer membrane] + 1.101 compartment density for cell [cell]
   Genes: ompC [b2215]

3038. GLUN_iso1_enzyme concentration (µmol)
   4 macromolecule b0485 (P77454) [cytosol] + 230.187 fwd efficiency GLUN_iso1_enzyme [cytosol] -> 1.24 compartment density for c [cytosol] + 1.24 compartment density for cell [cell]
   Genes: glsA [b0485]

3039. PPTtex_iso4_enzyme concentration (µmol)
   3 macromolecule b2215 (P06996) [outer membrane] + 435.6 rev efficiency PPTtex_iso4_enzyme [cytosol] -> 1.101 compartment density for om [outer membrane] + 1.101 compartment density for cell [cell]
   Genes: ompC [b2215]

3040. 3OAR181_enzyme concentration (µmol)
   4 macromolecule b1093 (P0AEK2) [cytosol] + 203.702 fwd efficiency 3OAR181_enzyme [cytosol] -> 0.976 compartment density for c [cytosol] + 0.976 compartment density for cell [cell]
   Genes: fabG [b1093]

3041. GRTT_enzyme concentration (µmol)
   macromolecule b0421 (P22939) [cytosol] + 7.44816 fwd efficiency GRTT_enzyme [cytosol] -> 0.299 compartment density for c [cytosol] + 0.299 compartment density for cell [cell]
   Genes: ispA [b0421]

3042. ARBtex_iso3_enzyme concentration (µmol)
   macromolecule b1377 (P77747) [outer membrane] + 47.52 fwd efficiency ARBtex_iso3_enzyme [cytosol] + 47.52 rev efficiency ARBtex_iso3_enzyme [cytosol] -> 0.377 compartment density for om [outer membrane] + 0.377 compartment density for cell [cell]
   Genes: ompN [b1377]

3043. MOAT_enzyme concentration (µmol)
   macromolecule b3633 (P0AC75) [cytosol] + 188.788 fwd efficiency MOAT_enzyme [cytosol] -> 0.425 compartment density for c [cytosol] + 0.425 compartment density for cell [cell]
   Genes: waaA [b3633]

3044. CADVtpp_enzyme concentration (µmol)
   macromolecule b4132 (P0AAE8) [inner membrane] + 15.84 fwd efficiency CADVtpp_enzyme [cytosol] -> 0.444 compartment density for im [inner membrane] + 0.444 compartment density for cell [cell]
   Genes: cadB [b4132]

3045. 23DAPPAtex_iso1_enzyme concentration (µmol)
   3 macromolecule b0241 (P02932) [outer membrane] + 110.88 fwd efficiency 23DAPPAtex_iso1_enzyme [cytosol] + 110.88 rev efficiency 23DAPPAtex_iso1_enzyme [cytosol] -> 1.053 compartment density for om [outer membrane] + 1.053 compartment density for cell [cell]
   Genes: phoE [b0241]

3046. NTD11pp_iso1_enzyme concentration (µmol)
   macromolecule b0480 (P07024) [periplasm] + 160.348 fwd efficiency NTD11pp_iso1_enzyme [cytosol] -> 0.55 compartment density for p [periplasm] + 0.55 compartment density for cell [cell]
   Genes: ushA [b0480]

3047. PLIPA1A120pp_enzyme concentration (µmol)
   2 macromolecule b3821 (P0A921) [periplasm] + 232.373 fwd efficiency PLIPA1A120pp_enzyme [cytosol] -> 0.578 compartment density for p [periplasm] + 0.578 compartment density for cell [cell]
   Genes: pldA [b3821]

3048. 2AGPA140tipp_enzyme concentration (µmol)
   macromolecule b2835 (P39196) [inner membrane] + 15.84 fwd efficiency 2AGPA140tipp_enzyme [cytosol] -> 0.397 compartment density for im [inner membrane] + 0.397 compartment density for cell [cell]
   Genes: lplT [b2835]

3049. ALLPI_enzyme concentration (µmol)
   2 macromolecule b4090 (P37351) [cytosol] + 163.12 fwd efficiency ALLPI_enzyme [cytosol] + 163.12 rev efficiency ALLPI_enzyme [cytosol] -> 0.298 compartment density for c [cytosol] + 0.298 compartment density for cell [cell]
   Genes: rpiB [b4090]

3050. SULabcpp_iso3_enzyme concentration (µmol)
   2 macromolecule b2422 (P16676) [inner membrane] + macromolecule b2423 (P0AEB0) [inner membrane] + macromolecule b2424 (P16701) [inner membrane] + 50 macromolecule b3917 (P0AG78) [inner membrane] + 39.6 fwd efficiency SULabcpp_iso3_enzyme [cytosol] -> 17.748 compartment density for im [inner membrane] + 17.748 compartment density for cell [cell]
   Genes: cysA [b2422] and cysW [b2423] and cysU [b2424] and sbp [b3917]

3051. ACPPAT141_enzyme concentration (µmol)
   macromolecule b1090 (P27247) [cytosol] + 50.688 fwd efficiency ACPPAT141_enzyme [cytosol] -> 0.356 compartment density for c [cytosol] + 0.356 compartment density for cell [cell]
   Genes: plsX [b1090]

3052. HPYRI_enzyme concentration (µmol)
   2 macromolecule b0508 (P30147) [cytosol] + 33.8342 fwd efficiency HPYRI_enzyme [cytosol] + 33.8342 rev efficiency HPYRI_enzyme [cytosol] -> 0.516 compartment density for c [cytosol] + 0.516 compartment density for cell [cell]
   Genes: hyi [b0508]

3053. GTHRDabc2pp_enzyme concentration (µmol)
   macromolecule b0886 (P23886) [inner membrane] + macromolecule b0887 (P29018) [inner membrane] + 39.6 fwd efficiency GTHRDabc2pp_enzyme [cytosol] -> 1.161 compartment density for im [inner membrane] + 1.161 compartment density for cell [cell]
   Genes: cydC [b0886] and cydD [b0887]

3054. CYTDtex_iso3_enzyme concentration (µmol)
   macromolecule b1377 (P77747) [outer membrane] + 47.52 fwd efficiency CYTDtex_iso3_enzyme [cytosol] + 47.52 rev efficiency CYTDtex_iso3_enzyme [cytosol] -> 0.377 compartment density for om [outer membrane] + 0.377 compartment density for cell [cell]
   Genes: ompN [b1377]

3055. AMPtex_iso2_enzyme concentration (µmol)
   3 macromolecule b0929 (P02931) [outer membrane] + 435.6 fwd efficiency AMPtex_iso2_enzyme [cytosol] + 435.6 rev efficiency AMPtex_iso2_enzyme [cytosol] -> 1.086 compartment density for om [outer membrane] + 1.086 compartment density for cell [cell]
   Genes: ompF [b0929]

3056. GLYt4pp_enzyme concentration (µmol)
   macromolecule b0007 (P30143) [inner membrane] + 15.84 fwd efficiency GLYt4pp_enzyme [cytosol] -> 0.476 compartment density for im [inner membrane] + 0.476 compartment density for cell [cell]
   Genes: yaaJ [b0007]

3057. PPCSCT_enzyme concentration (µmol)
   macromolecule b2920 (P52043) [cytosol] + 80.6573 fwd efficiency PPCSCT_enzyme [cytosol] -> 0.492 compartment density for c [cytosol] + 0.492 compartment density for cell [cell]
   Genes: scpC [b2920]

3058. ACACtex_iso3_enzyme concentration (µmol)
   macromolecule b1377 (P77747) [outer membrane] + 47.52 fwd efficiency ACACtex_iso3_enzyme [cytosol] + 47.52 rev efficiency ACACtex_iso3_enzyme [cytosol] -> 0.377 compartment density for om [outer membrane] + 0.377 compartment density for cell [cell]
   Genes: ompN [b1377]

3059. GOFUCR_enzyme concentration (µmol)
   2 macromolecule b2052 (P32055) [cytosol] + 64.6906 fwd efficiency GOFUCR_enzyme [cytosol] -> 0.642 compartment density for c [cytosol] + 0.642 compartment density for cell [cell]
   Genes: fcl [b2052]

3060. 3HAD120_iso2_enzyme concentration (µmol)
   2 macromolecule b0954 (P0A6Q3) [cytosol] + 133.615 fwd efficiency 3HAD120_iso2_enzyme [cytosol] -> 0.344 compartment density for c [cytosol] + 0.344 compartment density for cell [cell]
   Genes: fabA [b0954]

3061. FRULYStex_iso4_enzyme concentration (µmol)
   3 macromolecule b2215 (P06996) [outer membrane] + 435.6 fwd efficiency FRULYStex_iso4_enzyme [cytosol] + 435.6 rev efficiency FRULYStex_iso4_enzyme [cytosol] -> 1.101 compartment density for om [outer membrane] + 1.101 compartment density for cell [cell]
   Genes: ompC [b2215]

3062. LPLIPAL2ATE180_enzyme concentration (µmol)
   macromolecule b3825 (P07000) [cytosol] + 25.5499 fwd efficiency LPLIPAL2ATE180_enzyme [cytosol] -> 0.34 compartment density for c [cytosol] + 0.34 compartment density for cell [cell]
   Genes: pldB [b3825]

3063. MNLtex_iso4_enzyme concentration (µmol)
   3 macromolecule b2215 (P06996) [outer membrane] + 609.84 fwd efficiency MNLtex_iso4_enzyme [cytosol] + 609.84 rev efficiency MNLtex_iso4_enzyme [cytosol] -> 1.101 compartment density for om [outer membrane] + 1.101 compartment density for cell [cell]
   Genes: ompC [b2215]

3064. INSTtex_iso3_enzyme concentration (µmol)
   macromolecule b1377 (P77747) [outer membrane] + 47.52 fwd efficiency INSTtex_iso3_enzyme [cytosol] + 47.52 rev efficiency INSTtex_iso3_enzyme [cytosol] -> 0.377 compartment density for om [outer membrane] + 0.377 compartment density for cell [cell]
   Genes: ompN [b1377]

3065. 4ABZGLUtex_iso4_enzyme concentration (µmol)
   3 macromolecule b2215 (P06996) [outer membrane] + 435.6 rev efficiency 4ABZGLUtex_iso4_enzyme [cytosol] -> 1.101 compartment density for om [outer membrane] + 1.101 compartment density for cell [cell]
   Genes: ompC [b2215]

3066. MANtex_iso3_enzyme concentration (µmol)
   macromolecule b1377 (P77747) [outer membrane] + 47.52 fwd efficiency MANtex_iso3_enzyme [cytosol] + 47.52 rev efficiency MANtex_iso3_enzyme [cytosol] -> 0.377 compartment density for om [outer membrane] + 0.377 compartment density for cell [cell]
   Genes: ompN [b1377]

3067. GAMtex_iso2_enzyme concentration (µmol)
   3 macromolecule b0929 (P02931) [outer membrane] + 435.6 fwd efficiency GAMtex_iso2_enzyme [cytosol] + 435.6 rev efficiency GAMtex_iso2_enzyme [cytosol] -> 1.086 compartment density for om [outer membrane] + 1.086 compartment density for cell [cell]
   Genes: ompF [b0929]

3068. SUCDi_enzyme concentration (µmol)
   3 macromolecule b0721 (P69054) [cytosol] + 3 macromolecule b0722 (P0AC44) [cytosol] + 3 macromolecule b0723 (P0AC41) [cytosol] + 3 macromolecule b0724 (P07014) [cytosol] + 169.932 fwd efficiency SUCDi_enzyme [cytosol] -> 3.21 compartment density for c [cytosol] + 3.21 compartment density for cell [cell]
   Genes: sdhC [b0721] and sdhD [b0722] and sdhA [b0723] and sdhB [b0724]

3069. PAPSR2_enzyme concentration (µmol)
   2 macromolecule b2762 (P17854) [cytosol] + 10.2643 fwd efficiency PAPSR2_enzyme [cytosol] -> 0.488 compartment density for c [cytosol] + 0.488 compartment density for cell [cell]
   Genes: cysH [b2762]

3070. NTD3_iso1_enzyme concentration (µmol)
   2 macromolecule b2291 (P76491) [cytosol] + 20.3386 fwd efficiency NTD3_iso1_enzyme [cytosol] -> 0.398 compartment density for c [cytosol] + 0.398 compartment density for cell [cell]
   Genes: yfbR [b2291]

3071. NTD8pp_iso2_enzyme concentration (µmol)
   4 macromolecule b4055 (P0AE22) [periplasm] + 101.566 fwd efficiency NTD8pp_iso2_enzyme [cytosol] -> 0.948 compartment density for p [periplasm] + 0.948 compartment density for cell [cell]
   Genes: aphA [b4055]

3072. CUt2pp_iso3_enzyme concentration (µmol)
   7 macromolecule b0808 (P75783) [inner membrane] + 15.84 fwd efficiency CUt2pp_iso3_enzyme [cytosol] -> 5.187 compartment density for im [inner membrane] + 5.187 compartment density for cell [cell]
   Genes: ybiO [b0808]

3073. PLIPA2E180pp_enzyme concentration (µmol)
   2 macromolecule b3821 (P0A921) [periplasm] + 232.373 fwd efficiency PLIPA2E180pp_enzyme [cytosol] -> 0.578 compartment density for p [periplasm] + 0.578 compartment density for cell [cell]
   Genes: pldA [b3821]

3074. ETOHtex_iso3_enzyme concentration (µmol)
   macromolecule b1377 (P77747) [outer membrane] + 47.52 fwd efficiency ETOHtex_iso3_enzyme [cytosol] + 47.52 rev efficiency ETOHtex_iso3_enzyme [cytosol] -> 0.377 compartment density for om [outer membrane] + 0.377 compartment density for cell [cell]
   Genes: ompN [b1377]

3075. NTD4pp_iso1_enzyme concentration (µmol)
   2 macromolecule b0383 (P00634) [periplasm] + 184.758 fwd efficiency NTD4pp_iso1_enzyme [cytosol] -> 0.942 compartment density for p [periplasm] + 0.942 compartment density for cell [cell]
   Genes: phoA [b0383]

3076. 2AGPG161tipp_enzyme concentration (µmol)
   macromolecule b2835 (P39196) [inner membrane] + 15.84 fwd efficiency 2AGPG161tipp_enzyme [cytosol] -> 0.397 compartment density for im [inner membrane] + 0.397 compartment density for cell [cell]
   Genes: lplT [b2835]

3077. HG2t3pp_enzyme concentration (µmol)
   2 macromolecule b3915 (P69380) [inner membrane] + 15.84 fwd efficiency HG2t3pp_enzyme [cytosol] -> 0.6 compartment density for im [inner membrane] + 0.6 compartment density for cell [cell]
   Genes: fieF [b3915]

3078. THIORDXi_iso1_enzyme concentration (µmol)
   macromolecule b1710 (P06610) [cytosol] + 16.8062 fwd efficiency THIORDXi_iso1_enzyme [cytosol] -> 0.183 compartment density for c [cytosol] + 0.183 compartment density for cell [cell]
   Genes: btuE [b1710]

3079. RNDR3b_enzyme concentration (µmol)
   2 macromolecule b2675 (P39452) [cytosol] + 2 macromolecule b2676 (P37146) [cytosol] + 1368.84 fwd efficiency RNDR3b_enzyme [cytosol] -> 2.066 compartment density for c [cytosol] + 2.066 compartment density for cell [cell]
   Genes: nrdE [b2675] and nrdF [b2676]

3080. ASPTA_iso2_enzyme concentration (µmol)
   2 macromolecule b4054 (P04693) [cytosol] + 76.3148 fwd efficiency ASPTA_iso2_enzyme [cytosol] + 76.3148 rev efficiency ASPTA_iso2_enzyme [cytosol] -> 0.794 compartment density for c [cytosol] + 0.794 compartment density for cell [cell]
   Genes: tyrB [b4054]

3081. ARGtex_iso1_enzyme concentration (µmol)
   3 macromolecule b0241 (P02932) [outer membrane] + 110.88 fwd efficiency ARGtex_iso1_enzyme [cytosol] + 110.88 rev efficiency ARGtex_iso1_enzyme [cytosol] -> 1.053 compartment density for om [outer membrane] + 1.053 compartment density for cell [cell]
   Genes: phoE [b0241]

3082. CYSDtex_iso4_enzyme concentration (µmol)
   3 macromolecule b2215 (P06996) [outer membrane] + 609.84 fwd efficiency CYSDtex_iso4_enzyme [cytosol] + 609.84 rev efficiency CYSDtex_iso4_enzyme [cytosol] -> 1.101 compartment density for om [outer membrane] + 1.101 compartment density for cell [cell]
   Genes: ompC [b2215]

3083. F6PP_iso4_enzyme concentration (µmol)
   macromolecule b3697 (P0A8Y5) [cytosol] + 37.5408 fwd efficiency F6PP_iso4_enzyme [cytosol] -> 0.27 compartment density for c [cytosol] + 0.27 compartment density for cell [cell]
   Genes: yidA [b3697]

3084. GLUDC_iso1_enzyme concentration (µmol)
   6 macromolecule b1493 (P69910) [cytosol] + 15.0638 fwd efficiency GLUDC_iso1_enzyme [cytosol] -> 2.796 compartment density for c [cytosol] + 2.796 compartment density for cell [cell]
   Genes: gadB [b1493]

3085. CHTBStex_iso3_enzyme concentration (µmol)
   3 macromolecule b0929 (P02931) [outer membrane] + 586.08 fwd efficiency CHTBStex_iso3_enzyme [cytosol] + 586.08 rev efficiency CHTBStex_iso3_enzyme [cytosol] -> 1.086 compartment density for om [outer membrane] + 1.086 compartment density for cell [cell]
   Genes: ompF [b0929]

3086. AMPTASECG_iso1_enzyme concentration (µmol)
   2 macromolecule b0237 (P15288) [cytosol] + 66.0528 fwd efficiency AMPTASECG_iso1_enzyme [cytosol] -> 0.97 compartment density for c [cytosol] + 0.97 compartment density for cell [cell]
   Genes: pepD [b0237]

3087. OBTFL_iso3_enzyme concentration (µmol)
   macromolecule b0902 (P0A9N4) [cytosol] + macromolecule b3114 (P42632) [cytosol] + 32.6938 fwd efficiency OBTFL_iso3_enzyme [cytosol] -> 1.01 compartment density for c [cytosol] + 1.01 compartment density for cell [cell]
   Genes: pflA [b0902] and tdcE [b3114]

3088. SUCTARTtpp_enzyme concentration (µmol)
   macromolecule b4123 (P0ABN9) [inner membrane] + 15.84 fwd efficiency SUCTARTtpp_enzyme [cytosol] + 15.84 rev efficiency SUCTARTtpp_enzyme [cytosol] -> 0.446 compartment density for im [inner membrane] + 0.446 compartment density for cell [cell]
   Genes: dcuB [b4123]

3089. ACONMT_enzyme concentration (µmol)
   macromolecule b1519 (P76145) [cytosol] + 0.17424 fwd efficiency ACONMT_enzyme [cytosol] -> 0.252 compartment density for c [cytosol] + 0.252 compartment density for cell [cell]
   Genes: tam [b1519]

3090. PE160abcpp_enzyme concentration (µmol)
   2 macromolecule b0914 (P60752) [inner membrane] + 347.117 fwd efficiency PE160abcpp_enzyme [cytosol] -> 1.164 compartment density for im [inner membrane] + 1.164 compartment density for cell [cell]
   Genes: msbA [b0914]

3091. ECOAH1_iso2_enzyme concentration (µmol)
   macromolecule b3846 (P21177) [cytosol] + 24.3778 fwd efficiency ECOAH1_iso2_enzyme [cytosol] + 24.3778 rev efficiency ECOAH1_iso2_enzyme [cytosol] -> 0.729 compartment density for c [cytosol] + 0.729 compartment density for cell [cell]
   Genes: fadB [b3846]

3092. VALtex_iso3_enzyme concentration (µmol)
   macromolecule b1377 (P77747) [outer membrane] + 47.52 fwd efficiency VALtex_iso3_enzyme [cytosol] + 47.52 rev efficiency VALtex_iso3_enzyme [cytosol] -> 0.377 compartment density for om [outer membrane] + 0.377 compartment density for cell [cell]
   Genes: ompN [b1377]

3093. TYRPtex_iso4_enzyme concentration (µmol)
   3 macromolecule b2215 (P06996) [outer membrane] + 435.6 fwd efficiency TYRPtex_iso4_enzyme [cytosol] + 435.6 rev efficiency TYRPtex_iso4_enzyme [cytosol] -> 1.101 compartment density for om [outer membrane] + 1.101 compartment density for cell [cell]
   Genes: ompC [b2215]

3094. ALAALAr_iso1_enzyme concentration (µmol)
   2 macromolecule b0092 (P07862) [cytosol] + 16.2363 fwd efficiency ALAALAr_iso1_enzyme [cytosol] + 14.6127 rev efficiency ALAALAr_iso1_enzyme [cytosol] -> 0.612 compartment density for c [cytosol] + 0.612 compartment density for cell [cell]
   Genes: ddlB [b0092]

3095. ACKr_iso2_enzyme concentration (µmol)
   macromolecule b2296 (P0A6A3) [cytosol] + 22.3845 fwd efficiency ACKr_iso2_enzyme [cytosol] + 248.716 rev efficiency ACKr_iso2_enzyme [cytosol] -> 0.4 compartment density for c [cytosol] + 0.4 compartment density for cell [cell]
   Genes: ackA [b2296]

3096. NI2uabcpp_iso1_enzyme concentration (µmol)
   50 macromolecule b3476 (P33590) [inner membrane] + macromolecule b3477 (P33591) [inner membrane] + macromolecule b3478 (P0AFA9) [inner membrane] + macromolecule b3479 (P33593) [inner membrane] + macromolecule b3480 (P33594) [inner membrane] + 3.96 fwd efficiency NI2uabcpp_iso1_enzyme [cytosol] -> 27.313 compartment density for im [inner membrane] + 27.313 compartment density for cell [cell]
   Genes: nikA [b3476] and nikB [b3477] and nikC [b3478] and nikD [b3479] and nikE [b3480]

3097. DINStex_iso4_enzyme concentration (µmol)
   3 macromolecule b2215 (P06996) [outer membrane] + 609.84 fwd efficiency DINStex_iso4_enzyme [cytosol] + 609.84 rev efficiency DINStex_iso4_enzyme [cytosol] -> 1.101 compartment density for om [outer membrane] + 1.101 compartment density for cell [cell]
   Genes: ompC [b2215]

3098. ACACT1r_iso3_enzyme concentration (µmol)
   macromolecule b3845 (P21151) [cytosol] + 9.108 fwd efficiency ACACT1r_iso3_enzyme [cytosol] + 9.108 rev efficiency ACACT1r_iso3_enzyme [cytosol] -> 0.387 compartment density for c [cytosol] + 0.387 compartment density for cell [cell]
   Genes: fadA [b3845]

3099. TTRCYCtex_iso1_enzyme concentration (µmol)
   3 macromolecule b0241 (P02932) [outer membrane] + 110.88 fwd efficiency TTRCYCtex_iso1_enzyme [cytosol] + 110.88 rev efficiency TTRCYCtex_iso1_enzyme [cytosol] -> 1.053 compartment density for om [outer membrane] + 1.053 compartment density for cell [cell]
   Genes: phoE [b0241]

3100. AGMtex_iso4_enzyme concentration (µmol)
   3 macromolecule b2215 (P06996) [outer membrane] + 435.6 fwd efficiency AGMtex_iso4_enzyme [cytosol] + 435.6 rev efficiency AGMtex_iso4_enzyme [cytosol] -> 1.101 compartment density for om [outer membrane] + 1.101 compartment density for cell [cell]
   Genes: ompC [b2215]

3101. PA120abcpp_enzyme concentration (µmol)
   2 macromolecule b0914 (P60752) [inner membrane] + 39.6 fwd efficiency PA120abcpp_enzyme [cytosol] -> 1.164 compartment density for im [inner membrane] + 1.164 compartment density for cell [cell]
   Genes: msbA [b0914]

3102. HSDy_iso1_enzyme concentration (µmol)
   4 macromolecule b0002 (P00561) [cytosol] + 120.735 fwd efficiency HSDy_iso1_enzyme [cytosol] + 185.069 rev efficiency HSDy_iso1_enzyme [cytosol] -> 3.28 compartment density for c [cytosol] + 3.28 compartment density for cell [cell]
   Genes: thrA [b0002]

3103. IPMD_iso1_enzyme concentration (µmol)
   2 macromolecule b0073 (P30125) [cytosol] + 29.326 fwd efficiency IPMD_iso1_enzyme [cytosol] -> 0.726 compartment density for c [cytosol] + 0.726 compartment density for cell [cell]
   Genes: leuB [b0073]

3104. 2AGPE140tipp_enzyme concentration (µmol)
   macromolecule b2835 (P39196) [inner membrane] + 15.84 fwd efficiency 2AGPE140tipp_enzyme [cytosol] -> 0.397 compartment density for im [inner membrane] + 0.397 compartment density for cell [cell]
   Genes: lplT [b2835]

3105. GAL1Ptex_iso3_enzyme concentration (µmol)
   macromolecule b1377 (P77747) [outer membrane] + 47.52 fwd efficiency GAL1Ptex_iso3_enzyme [cytosol] + 47.52 rev efficiency GAL1Ptex_iso3_enzyme [cytosol] -> 0.377 compartment density for om [outer membrane] + 0.377 compartment density for cell [cell]
   Genes: ompN [b1377]

3106. D_LACtex_iso4_enzyme concentration (µmol)
   3 macromolecule b2215 (P06996) [outer membrane] + 435.6 fwd efficiency D_LACtex_iso4_enzyme [cytosol] + 435.6 rev efficiency D_LACtex_iso4_enzyme [cytosol] -> 1.101 compartment density for om [outer membrane] + 1.101 compartment density for cell [cell]
   Genes: ompC [b2215]

3107. DDGLCNtex_iso1_enzyme concentration (µmol)
   3 macromolecule b0241 (P02932) [outer membrane] + 110.88 fwd efficiency DDGLCNtex_iso1_enzyme [cytosol] + 110.88 rev efficiency DDGLCNtex_iso1_enzyme [cytosol] -> 1.053 compartment density for om [outer membrane] + 1.053 compartment density for cell [cell]
   Genes: phoE [b0241]

3108. DKGLCNR1_iso1_enzyme concentration (µmol)
   macromolecule b0207 (P30863) [cytosol] + 21.6058 fwd efficiency DKGLCNR1_iso1_enzyme [cytosol] -> 0.267 compartment density for c [cytosol] + 0.267 compartment density for cell [cell]
   Genes: dkgB [b0207]

3109. MSO3tex_iso4_enzyme concentration (µmol)
   3 macromolecule b2215 (P06996) [outer membrane] + 435.6 fwd efficiency MSO3tex_iso4_enzyme [cytosol] + 435.6 rev efficiency MSO3tex_iso4_enzyme [cytosol] -> 1.101 compartment density for om [outer membrane] + 1.101 compartment density for cell [cell]
   Genes: ompC [b2215]

3110. PGSA141_enzyme concentration (µmol)
   macromolecule b1912 (P0ABF8) [cytosol] + 13.8125 fwd efficiency PGSA141_enzyme [cytosol] -> 0.182 compartment density for c [cytosol] + 0.182 compartment density for cell [cell]
   Genes: pgsA [b1912]

3111. FESR_enzyme concentration (µmol)
   macromolecule b4209 (P69506) [cytosol] + 21.4949 fwd efficiency FESR_enzyme [cytosol] -> 0.22 compartment density for c [cytosol] + 0.22 compartment density for cell [cell]
   Genes: ytfE [b4209]

3112. FORCT_enzyme concentration (µmol)
   2 macromolecule b2374 (P69902) [cytosol] + 23.7283 fwd efficiency FORCT_enzyme [cytosol] + 23.7283 rev efficiency FORCT_enzyme [cytosol] -> 0.832 compartment density for c [cytosol] + 0.832 compartment density for cell [cell]
   Genes: frc [b2374]

3113. DAAD_enzyme concentration (µmol)
   2 macromolecule b1189 (P0A6J5) [cytosol] + 4.75085 fwd efficiency DAAD_enzyme [cytosol] -> 0.864 compartment density for c [cytosol] + 0.864 compartment density for cell [cell]
   Genes: dadA [b1189]

3114. FDH4pp_iso2_enzyme concentration (µmol)
   macromolecule b3892 (P0AEL0) [inner membrane] + macromolecule b3893 (P0AAJ5) [inner membrane] + macromolecule b3894 (P32176) [inner membrane] + 15.84 fwd efficiency FDH4pp_iso2_enzyme [cytosol] -> 1.527 compartment density for im [inner membrane] + 1.527 compartment density for cell [cell]
   Genes: fdoI [b3892] and fdoH [b3893] and fdoG [b3894]

3115. SSALx_enzyme concentration (µmol)
   2 macromolecule b1525 (P76149) [cytosol] + 30.983 fwd efficiency SSALx_enzyme [cytosol] -> 0.924 compartment density for c [cytosol] + 0.924 compartment density for cell [cell]
   Genes: sad [b1525]

3116. GAPD_enzyme concentration (µmol)
   4 macromolecule b1779 (P0A9B2) [cytosol] + 411.587 fwd efficiency GAPD_enzyme [cytosol] + 370.428 rev efficiency GAPD_enzyme [cytosol] -> 1.324 compartment density for c [cytosol] + 1.324 compartment density for cell [cell]
   Genes: gapA [b1779]

3117. DGMPtex_iso3_enzyme concentration (µmol)
   macromolecule b1377 (P77747) [outer membrane] + 47.52 fwd efficiency DGMPtex_iso3_enzyme [cytosol] + 47.52 rev efficiency DGMPtex_iso3_enzyme [cytosol] -> 0.377 compartment density for om [outer membrane] + 0.377 compartment density for cell [cell]
   Genes: ompN [b1377]

Subsystem: Transport